One subsystem of EMBL GEMs Peptoniphilus senegalensis JC140 type strain JC140, a genome-scale metabolic model of Peptoniphilus senegalensis JC140 type strain JC140: 4 reactions and 2 genes.
The model file names no subsystems; reactions are grouped by the subsystem or pathway that their identifiers have in BiGG, VMH, KEGG or MetaCyc, so a group may be only a fragment of its pathway.

1. 4-hydroxybutanoyl-CoA dehydratase
   4-Hydroxybutanoyl-CoA => H2O + Vinylacetyl-CoA  (cytosol)
   Genes: WP_019107522.1

2. Butyrate kinase, EC 2.7.2.7
   ATP + Butyrate (n-C4:0) => ADP + Butanoyl phosphate  (cytosol)

3. Phosphate butyryltransferase, EC 2.3.1.19
   Butanoyl-CoA + Phosphate <=> CoA + Butanoyl phosphate  (cytosol)
   Genes: WP_019108083.1

4. HCO3 equilibration reaction, EC 4.2.1.1
   CO2 + H2O <=> H+ + Bicarbonate  (cytosol)
   Genes: none (spontaneous)

Subsystem: Butanoate metabolism